1217648.3 (emmamglass/ProbioticsAndWomensHealth): Peptidoglycan biosynthesis
Organism: Acinetobacter beijerinckii CIP 110307
6 reactions and 13 genes.
The model file names no subsystems; reactions are grouped by the subsystem or pathway that their identifiers have in BiGG, VMH, KEGG or MetaCyc, so a group may be only a fragment of its pathway.
Gene identifiers with a prefix, such as ads:FPL17_18670, appear to be sequence matches in KEGG and can belong to other species.

- Bactoprenyl diphosphate + H2O => Undecaprenylphosphate + Phosphate + 2 H+ in the cytosol. Undecaprenyl-diphosphate phosphohydrolase (EC 3.6.1.27), encoded by ads:FPL17_18670 or ads:FPL17_07220 or ajn:BVL33_14815 or ads:FPL17_10890 or ads:FPL17_18445 or psed:DM292_00360.
- UDPMurAc(oyl-L-Ala-D-gamma-Glu-L-Lys-D-Ala-D-Ala) + Undecaprenylphosphate <=> MurAc(oyl-L-Ala-D-gamma-Glu-L-Lys-D-Ala-D-Ala)-diphospho- undecaprenol + UMP in the cytosol. Udpmurac(Oyl-L-Ala-D-Gamma-Glu-L-Lys-D-Ala-D-Ala):Undecaprenyl-Phosphate Phospho-N-Acetylmuramoyl-Pentapeptide-Transferase (EC 2.7.8.13), encoded by ajn:BVL33_02795.
- Undecaprenylphosphate + UDP-N-acetylmuramoyl-L-alanyl-D-glutamyl-6-carboxy-L-lysyl-D-alanyl- D-alanine <=> Undecaprenyl-diphospho-N-acetylmuramoyl-L-alanyl-D-glutamyl-meso-2-6-diaminopimeloyl-D-alanyl-D-alanine + UMP in the cytosol. Udp-N-Acetylmuramoyl-L-Alanyl-Gamma-D-Glutamyl-Meso-2,6-Diaminopimeloyl-D-Alanyl-D-Alanine:Undecaprenyl-Phosphate Phospho-N-Acetylmuramoyl-Pentapeptide-Transferase (EC 2.7.8.13), encoded by ajn:BVL33_02795.
- Undecaprenyl-diphospho-N-acetylmuramoyl-L-alanyl-D-glutamyl-meso-2-6-diaminopimeloyl-D-alanyl-D-alanine + UDP-N-acetylglucosamine <=> Undecaprenyl-diphospho-N-acetylmuramoyl--N-acetylglucosamine-L-ala-D-glu-meso-2-6-diaminopimeloyl-D-ala-D-ala + UDP in the cytosol. Udp-N-Acetyl-D-Glucosamine:Undecaprenyl-Diphospho-N-Acetylmuramoyl-L-Alanyl-Gamma-D-Glutamyl-Meso-2,6-Diaminopimeloyl-D-Alanyl-D-Alanine 4-Beta-N-Acetylglucosaminlytransferase (EC 2.4.1.227), encoded by ads:FPL17_15105.
- UDP-N-acetylglucosamine + MurAc(oyl-L-Ala-D-gamma-Glu-L-Lys-D-Ala-D-Ala)-diphospho- undecaprenol <=> Undecaprenyl-diphospho-N-acetylmuramoyl-(N-acetylglucosamine)-L-alanyl-gamma-D-glutamyl-L-lysyl-D-alanyl-D-alanine + UDP in the cytosol. Udp-N-Acetyl-D-Glucosamine:N-Acetyl-Alpha-D-Muramyl(Oyl-L-Ala-Gamma-D-Glu-L-Lys-D-Ala-D-Ala)-Diphosphoundecaprenol 4-Beta-N-Acetylglucosaminlytransferase (EC 2.4.1.227), encoded by ads:FPL17_15105.
- UDP-N-acetylmuramoyl-L-alanyl-D-glutamyl-L-lysine + ATP + Ala-Ala <=> UDP-N-acetylmuramoyl-L-alanyl-D-glutamyl-L-lysyl-D-alanyl-D-alanine + ADP + Phosphate + H+ in the cytosol. Udp-N-Acetylmuramoyl-L-Alanyl-D-Glutamyl-L-Lysine:Alanyl-D-Alanine Ligase (Adp-Forming) (EC 6.3.2.10), encoded by awu:BEN71_17280 or halk:CUU95_12670 or net:Neut_0908 or hmo:HM1_1592 or dsf:UWK_01734.